A KEGG organism pathway
Organism: Mus pahari (shrew mouse) (Eukaryotes > Animals > Mammals > Rodents) (part 11 of 15)
The steps and any description are KEGG's general ones. This genome's genes are matched to them by orthology.

[Further reactions]
- Estrone <=> Estradiol-17beta. Estradiol-17beta + NAD+ <=> Estrone + NADH + H+ (R02352, EC 1.1.1.51, 1.1.1.62). Catalysed by 17beta-estradiol 17-dehydrogenase: Hsd17b1 (110332622); aldo-keto reductase family 1 member C3: 110321514, 110333839, 110333848; 17beta-estradiol 17-dehydrogenase / very-long-chain 3-oxoacyl-CoA reductase: Hsd17b12 (110318386); 17beta-estradiol 17-dehydrogenase / 3alpha(17beta)-hydroxysteroid dehydrogenase (NAD+): Hsd17b2; 17beta-estradiol 17-dehydrogenase / all-trans-retinol dehydrogenase (NAD+) / 3alpha(17beta)-hydroxysteroid dehydrogenase (NAD+): Hsd17b6; 17beta-estradiol 17-dehydrogenase / 3alpha(17beta)-hydroxysteroid dehydrogenase (NAD+) / 3-oxoacyl-[acyl-carrier protein] reductase alpha subunit: Hsd17b8; 17beta-estradiol 17-dehydrogenase / 3beta-hydroxysteroid 3-dehydrogenase: Hsd17b7.
- Estradiol-17beta <=> 19-Oxotestosterone. 19-Oxotestosterone + Oxygen + [Reduced NADPH---hemoprotein reductase] <=> Estradiol-17beta + Formate + [Oxidized NADPH---hemoprotein reductase] + H2O (R03087, EC 1.14.14.14). Catalysed by aromatase: 110328587.
- 19-Oxotestosterone <=> 19-Hydroxytestosterone. 19-Hydroxytestosterone + [Reduced NADPH---hemoprotein reductase] + Oxygen <=> 19-Oxotestosterone + [Oxidized NADPH---hemoprotein reductase] + 2 H2O (R04761, EC 1.14.14.14). Catalysed by aromatase: 110328587.
- 19-Hydroxytestosterone <=> Testosterone. Testosterone + [Reduced NADPH---hemoprotein reductase] + Oxygen <=> 19-Hydroxytestosterone + [Oxidized NADPH---hemoprotein reductase] + H2O (R02501, EC 1.14.14.14). Catalysed by aromatase: 110328587.
- Testosterone <=> Androstenediol. Testosterone + H+ + NADH <=> Androstenediol + NAD+ (R02499, EC 1.1.1.145, 5.3.3.1). Catalysed by 3beta-hydroxy-Delta5-steroid dehydrogenase / steroid Delta-isomerase: 110315378, 110319834, 110319836, 110320478, 110320490.
- Androstenediol <=> Dehydroepiandrosterone. Androstenediol + NAD+ <=> Dehydroepiandrosterone + NADH + H+ (R03406, EC 1.1.1.51). Catalysed by aldo-keto reductase family 1 member C3: 110321514, 110333839, 110333848.
- Androstenediol <=> Dehydroepiandrosterone. Androstenediol + NADP+ <=> Dehydroepiandrosterone + NADPH + H+ (R03407, EC 1.1.1.51). Catalysed by aldo-keto reductase family 1 member C3: 110321514, 110333839, 110333848.
- Estradiol-17beta <=> Estriol. Estradiol-17beta + H+ + Oxygen + NADPH <=> Estriol + NADP+ + H2O (R03089, EC 1.14.14.1). Catalysed by cytochrome P450 family 1 subfamily A1: 110328033.
- Estriol <=> 16alpha-Hydroxyestrone. Estriol + NAD+ <=> 16alpha-Hydroxyestrone + NADH + H+ (R04681, EC 1.1.1.62). Catalysed by 17beta-estradiol 17-dehydrogenase: Hsd17b1; 17beta-estradiol 17-dehydrogenase / very-long-chain 3-oxoacyl-CoA reductase: Hsd17b12; 17beta-estradiol 17-dehydrogenase / 3alpha(17beta)-hydroxysteroid dehydrogenase (NAD+): Hsd17b2; 17beta-estradiol 17-dehydrogenase / all-trans-retinol dehydrogenase (NAD+) / 3alpha(17beta)-hydroxysteroid dehydrogenase (NAD+): Hsd17b6; 17beta-estradiol 17-dehydrogenase / 3alpha(17beta)-hydroxysteroid dehydrogenase (NAD+) / 3-oxoacyl-[acyl-carrier protein] reductase alpha subunit: Hsd17b8; 17beta-estradiol 17-dehydrogenase / 3beta-hydroxysteroid 3-dehydrogenase: Hsd17b7.
- Estriol <=> 16alpha-Hydroxyestrone. Estriol + NADP+ <=> 16alpha-Hydroxyestrone + NADPH + H+ (R04682, EC 1.1.1.62). Catalysed by 17beta-estradiol 17-dehydrogenase: Hsd17b1; 17beta-estradiol 17-dehydrogenase / very-long-chain 3-oxoacyl-CoA reductase: Hsd17b12; 17beta-estradiol 17-dehydrogenase / 3alpha(17beta)-hydroxysteroid dehydrogenase (NAD+): Hsd17b2; 17beta-estradiol 17-dehydrogenase / all-trans-retinol dehydrogenase (NAD+) / 3alpha(17beta)-hydroxysteroid dehydrogenase (NAD+): Hsd17b6; 17beta-estradiol 17-dehydrogenase / 3alpha(17beta)-hydroxysteroid dehydrogenase (NAD+) / 3-oxoacyl-[acyl-carrier protein] reductase alpha subunit: Hsd17b8; 17beta-estradiol 17-dehydrogenase / 3beta-hydroxysteroid 3-dehydrogenase: Hsd17b7.
- Estrone <=> Estradiol-17beta. Estradiol-17beta + NADP+ <=> Estrone + NADPH + H+ (R02353, EC 1.1.1.51, 1.1.1.62). Catalysed by 17beta-estradiol 17-dehydrogenase: Hsd17b1; aldo-keto reductase family 1 member C3: 110321514, 110333839, 110333848; 17beta-estradiol 17-dehydrogenase / very-long-chain 3-oxoacyl-CoA reductase: Hsd17b12; 17beta-estradiol 17-dehydrogenase / 3alpha(17beta)-hydroxysteroid dehydrogenase (NAD+): Hsd17b2; 17beta-estradiol 17-dehydrogenase / all-trans-retinol dehydrogenase (NAD+) / 3alpha(17beta)-hydroxysteroid dehydrogenase (NAD+): Hsd17b6; 17beta-estradiol 17-dehydrogenase / 3alpha(17beta)-hydroxysteroid dehydrogenase (NAD+) / 3-oxoacyl-[acyl-carrier protein] reductase alpha subunit: Hsd17b8; 17beta-estradiol 17-dehydrogenase / 3beta-hydroxysteroid 3-dehydrogenase: Hsd17b7.
- Estrone <=> 16alpha-Hydroxyestrone. Estrone + H+ + Oxygen + NADPH <=> 16alpha-Hydroxyestrone + NADP+ + H2O (R02356, EC 1.14.14.1). Catalysed by cytochrome P450 family 3 subfamily A: 110312811, 110313181, 110314995, 110315701, 110315884.
- Thymine <=> Thymidine. Thymidine + Orthophosphate <=> Thymine + 2-Deoxy-D-ribose 1-phosphate (R01570, EC 2.4.2.4). Catalysed by thymidine phosphorylase: Tymp (110334605).
- Thymidine <=> dTMP. ATP + Thymidine <=> ADP + dTMP (R01567, EC 2.7.1.21). Catalysed by thymidine kinase: Tk1 (110332144), Tk2 (110337444).
- dTMP <=> dTDP. dTDP + H2O <=> dTMP + Orthophosphate (R02092, EC 3.6.1.5). Catalysed by apyrase: Entpd8, Entpd1, Entpd3.
- dTDP <=> dTTP. dTTP + H2O <=> dTDP + Orthophosphate (R02095, EC 3.6.1.5). Catalysed by apyrase: Entpd8, Entpd1, Entpd3.
- dTTP <=> dTMP. dTTP + H2O <=> dTMP + Diphosphate (R11323, EC 3.6.1.9). Catalysed by ectonucleotide pyrophosphatase/phosphodiesterase family member 1/3: Enpp3, Enpp1.
- Thymidine <=> dTMP. dTMP + H2O <=> Thymidine + Orthophosphate (R01569, EC 3.1.3.5, 3.1.3.89). Catalysed by 5'-nucleotidase: Nt5c2, Nt5c1a, 110324394, 110328789, Nt5m, Nt5c; 5'-deoxynucleotidase: Hddc2; 5'-nucleotidase: Nt5e.
- iGb3-Cer + UDP-N-acetyl-D-galactosamine <=> iGb4-Cer. UDP-N-acetyl-D-galactosamine + iGb3-Cer <=> UDP + iGb4-Cer (R11321, EC 2.4.1.79). Catalysed by galactosylgalactosylglucosylceramide beta-D-acetylgalactosaminyltransferase: B3galnt1.
- iGb4-Cer + UDP-N-acetyl-D-galactosamine <=> (Gal)2 (GalNAc)2 (Glc)1 (Cer)1. UDP-N-acetyl-D-galactosamine + iGb4-Cer <=> UDP + G02977 (R11322, EC 2.4.1.88). Catalysed by globoside alpha-N-acetylgalactosaminyltransferase: Gbgt1 (110319298).
- Thomsen-Friedenreich antigen <=> Sialyl T antigen. CMP-N-acetylneuraminate + Thomsen-Friedenreich antigen <=> CMP + Sialyl T antigen (R05913, EC 2.4.3.4). Catalysed by beta-galactoside alpha-2,3-sialyltransferase (sialyltransferase 4A): St3gal1 (110334937); beta-galactoside alpha-2,3-sialyltransferase (sialyltransferase 4B): St3gal2 (110337301).
- Sialyl T antigen <=> (Gal)1 (GalNAc)1 (Neu5Ac)2 (Ser/Thr)1. CMP-N-acetylneuraminate + Sialyl T antigen <=> CMP + G00027 (R05914, EC 2.4.3.3, 2.4.3.7). Catalysed by N-acetylgalactosaminide alpha-2,6-sialyltransferase (sialyltransferase 7C): St6galnac3 (110320284); N-acetylgalactosaminide alpha-2,6-sialyltransferase (sialyltransferase 7D): St6galnac4 (110318527); alpha-N-acetylgalactosaminide alpha-2,6-sialyltransferase (sialyltransferase 7A): 110331893, 110332478; alpha-N-acetylgalactosaminide alpha-2,6-sialyltransferase (sialyltransferase 7B): St6galnac2 (110332431).
- (GalNAc)1 (GlcNAc)1 (Ser/Thr)1 <=> (Gal)1 (GalNAc)1 (GlcNAc)1 (Ser/Thr)1. UDP-D-galactose + G00031 <=> UDP + G00032 (R07628, EC 2.4.1.-). Catalysed by beta-1,4-galactosyltransferase 5: B4galt5.
- Biotin <=> Biotinyl-5'-AMP. ATP + Biotin <=> Diphosphate + Biotinyl-5'-AMP (R01074, EC 6.3.4.10, 6.3.4.11, 6.3.4.15, 6.3.4.9). Catalysed by biotin---protein ligase: Hlcs (110329965).
- Biotinyl-5'-AMP <=> Holo-[carboxylase]. Biotinyl-5'-AMP + Apo-[carboxylase] <=> AMP + Holo-[carboxylase] (R05145, EC 6.3.4.10, 6.3.4.11, 6.3.4.15, 6.3.4.9). Catalysed by biotin---protein ligase: Hlcs.
- HCO3- <=> CO2. HCO3- + H+ <=> CO2 + H2O (R10092, EC 4.2.1.1). Catalysed by carbonic anhydrase: Ca5b (110313968), Ca14 (110320003), 110320215, Ca3 (110320402), Ca13 (110320471), Ca6 (110323739), Ca12 (110328106), 110330024, Ca7 (110337563), Ca5a (110337624), Ca8 (110338834), Ca9 (110338859); carbonic anhydrase 2: Ca2 (110320114); carbonic anhydrase 4: Ca4 (110332647).
- Starch <=> alpha-D-Glucose. Starch + H2O <=> D-Glucose + Starch (R01790, EC 3.2.1.3). Catalysed by maltase-glucoamylase: 110315970, Mgam, Mgam2.
- Starch <=> Dextrin. Starch <=> Dextrin + Maltose (R02112, EC 3.2.1.1). Catalysed by alpha-amylase: 110319959, 110320867, 110320868, 110320987.
- Maltodextrin <=> Maltose. Maltodextrin + H2O <=> Maltose (R11262, EC 3.2.1.1). Catalysed by alpha-amylase: 110319959, 110320867, 110320868, 110320987.
- Maltose <=> D-Glucose. Maltose + H2O <=> 2 D-Glucose (R00028, EC 3.2.1.20). Catalysed by maltase-glucoamylase: 110315970, Mgam, Mgam2; lysosomal alpha-glucosidase: Gaa; neutral alpha-glucosidase C: Ganc.
- S-Adenosyl-L-homocysteine <=> S-Adenosyl-L-methionine. S-Adenosyl-L-methionine + Glycine <=> S-Adenosyl-L-homocysteine + Sarcosine (R00367, EC 2.1.1.20). Catalysed by glycine N-methyltransferase: 110335591.
- 6-Pyruvoyltetrahydropterin <=> 6-Lactoyl-5,6,7,8-tetrahydropterin. 6-Lactoyl-5,6,7,8-tetrahydropterin + NADP+ <=> 6-Pyruvoyltetrahydropterin + NADPH + H+ (R04285, EC 1.1.1.184, 1.1.1.21). Catalysed by aldehyde reductase: Akr1b1, 110315313, 110315329, 110315340, 110330299; carbonyl reductase 1: 110329855, 110329915.
- 6-Lactoyl-5,6,7,8-tetrahydropterin <=> Tetrahydrobiopterin. Tetrahydrobiopterin + NADP+ <=> 6-Lactoyl-5,6,7,8-tetrahydropterin + NADPH + H+ (R01813, EC 1.1.1.153). Catalysed by sepiapterin reductase: Spr.
- Tetrahydrobiopterin <=> Dihydrobiopterin. Dihydrobiopterin + NADH + H+ <=> Tetrahydrobiopterin + NAD+ (R01793, EC 1.5.1.34). Catalysed by dihydropteridine reductase: Qdpr (110330580).
- 7,8-Dihydrobiopterin <=> Sepiapterin. 7,8-Dihydrobiopterin + NADP+ <=> Sepiapterin + NADPH + H+ (R02975, EC 1.1.1.153, 1.1.1.184). Catalysed by sepiapterin reductase: Spr; carbonyl reductase 1: 110329855, 110329915.
- Tetrahydrobiopterin <=> Dihydrobiopterin. Dihydrobiopterin + NADPH + H+ <=> Tetrahydrobiopterin + NADP+ (R01794, EC 1.5.1.34). Catalysed by dihydropteridine reductase: Qdpr.
- Tetrahydrobiopterin <=> 4a-Hydroxytetrahydrobiopterin. L-Phenylalanine + Tetrahydrobiopterin + Oxygen <=> L-Tyrosine + 4a-Hydroxytetrahydrobiopterin (R07211, EC 1.14.16.1). Catalysed by phenylalanine-4-hydroxylase: Pah.
- 4a-Hydroxytetrahydrobiopterin <=> Dihydrobiopterin. 4a-Hydroxytetrahydrobiopterin <=> Dihydrobiopterin + H2O (R04734, EC 4.2.1.96). Catalysed by 4a-hydroxytetrahydrobiopterin dehydratase: Pcbd1 (110326908), Pcbd2 (110334146).
- Tetrahydrobiopterin <=> 4a-Hydroxytetrahydrobiopterin. L-Tyrosine + Tetrahydrobiopterin + Oxygen <=> 3,4-Dihydroxy-L-phenylalanine + 4a-Hydroxytetrahydrobiopterin (R07212, EC 1.14.16.2). Catalysed by tyrosine 3-monooxygenase: Th.
- Tetrahydrobiopterin <=> 4a-Hydroxytetrahydrobiopterin. L-Tryptophan + Tetrahydrobiopterin + Oxygen <=> 5-Hydroxy-L-tryptophan + 4a-Hydroxytetrahydrobiopterin (R07213, EC 1.14.16.4). Catalysed by tryptophan 5-monooxygenase: Tph2, Tph1.
- Tetrahydrobiopterin <=> 6-(1'-Hydroxy-2'-oxopropyl)-tetrahydropterin. Tetrahydrobiopterin + NADP+ <=> 6-(1'-Hydroxy-2'-oxopropyl)-tetrahydropterin + NADPH + H+ (R11764, EC 1.1.1.21). Catalysed by aldehyde reductase: Akr1b1, 110315313, 110315329, 110315340, 110330299.
- 6-(1'-Hydroxy-2'-oxopropyl)-tetrahydropterin <=> 6-Pyruvoyltetrahydropterin. 6-(1'-Hydroxy-2'-oxopropyl)-tetrahydropterin + NADP+ <=> 6-Pyruvoyltetrahydropterin + NADPH + H+ (R11763, EC 1.1.1.153, 1.1.1.213). Catalysed by sepiapterin reductase: Spr; aldo-keto reductase family 1 member C3: 110321514, 110333839, 110333848.
- Tetrahydrobiopterin <=> 7,8-Dihydrobiopterin. Tetrahydrobiopterin + NADP+ <=> 7,8-Dihydrobiopterin + NADPH + H+ (R11765, EC 1.5.1.3). Catalysed by dihydrofolate reductase: Dhfr.
- N-Acetylneuraminate <=> N-Acetyl-D-mannosamine. N-Acetylneuraminate <=> N-Acetyl-D-mannosamine + Pyruvate (R01811, EC 4.1.3.3). Catalysed by N-acetylneuraminate lyase: Npl (110322225).
- Tyramine <=> 4-Hydroxyphenylacetaldehyde. Tyramine + H2O + Oxygen <=> 4-Hydroxyphenylacetaldehyde + Ammonia + Hydrogen peroxide (R02382, EC 1.4.3.21, 1.4.3.4). Catalysed by monoamine oxidase: Maoa, Maob; primary-amine oxidase: Aoc2, Aoc3.
- Very-long-chain acyl-CoA <=> Very-long-chain trans-2,3-dehydroacyl-CoA. Very-long-chain acyl-CoA + NADP+ <=> Very-long-chain trans-2,3-dehydroacyl-CoA + NADPH + H+ (R10828, EC 1.3.1.93). Catalysed by very-long-chain enoyl-CoA reductase: Tecr (110337246).
- 1,3-Diaminopropane <=> 3-Aminopropanal. 1,3-Diaminopropane + Oxygen + H2O <=> 3-Aminopropanal + Ammonia + Hydrogen peroxide (R03139, EC 1.4.3.21). Catalysed by primary-amine oxidase: Aoc2, Aoc3.
- Sphinganine <=> Sphinganine 1-phosphate. ATP + Sphinganine <=> ADP + Sphinganine 1-phosphate (R02976, EC 2.7.1.91). Catalysed by sphingosine kinase: Sphk2, Sphk1.
- Sphinganine 1-phosphate <=> Ethanolamine phosphate. Sphinganine 1-phosphate <=> Ethanolamine phosphate + Hexadecanal (R02464, EC 4.1.2.27). Catalysed by sphinganine-1-phosphate aldolase: Sgpl1.
- Ethanolamine phosphate <=> Acetaldehyde. Ethanolamine phosphate + H2O <=> Acetaldehyde + Ammonia + Orthophosphate (R00748, EC 4.2.3.2). Catalysed by ethanolamine-phosphate phospho-lyase: Etnppl (110320447).
- Sphinganine <=> Dihydroceramide. Dihydroceramide + H2O <=> Fatty acid + Sphinganine (R06518, EC 3.5.1.23). Catalysed by dihydroceramidase: Acer3 (110332014); acid ceramidase: Asah1; neutral ceramidase: Asah2.
- Sphinganine <=> Sphinganine 1-phosphate. Sphinganine 1-phosphate + H2O <=> Sphinganine + Orthophosphate (R06520, EC 3.1.3.4). Catalysed by phospholipid phosphatase: Plpp3, Plpp2, Plpp1; sphingosine-1-phosphate phosphatase 1: Sgpp1 (110324488); sphingosine-1-phosphate phosphotase 2: Sgpp2 (110322485).
- Phytosphingosine <=> Phytoceramide. Phytoceramide + H2O <=> Fatty acid + Phytosphingosine (R06528, EC 3.5.1.23). Catalysed by acid ceramidase: Asah1; neutral ceramidase: Asah2.
- N-Acylsphingosine <=> Ceramide 1-phosphate. ATP + N-Acylsphingosine <=> ADP + Ceramide 1-phosphate (R01495, EC 2.7.1.138). Catalysed by ceramide kinase: Cerk (110334693).
- N-Acylsphingosine <=> Sphingosine. Acyl-CoA + Sphingosine <=> CoA + N-Acylsphingosine (R01496, EC 2.3.1.291, 2.3.1.297, 2.3.1.298, 2.3.1.299). Catalysed by sphingoid base N-stearoyltransferase: Cers1; sphingoid base N-palmitoyltransferase: Cers6, Cers5; very-long-chain ceramide synthase: Cers2, Cers4; very-long-chain ceramide synthase / ultra-long-chain ceramide synthase: Cers3.
- Sphingosine <=> Psychosine. UDP-alpha-D-galactose + Sphingosine <=> UDP + Psychosine (R01928, EC 2.4.1.47). Catalysed by ceramide galactosyltransferase: Ugt8.
- Sphingosine <=> Sphingosine 1-phosphate. Sphingosine 1-phosphate + H2O <=> Sphingosine + Orthophosphate (R06521, EC 3.1.3.4). Catalysed by phospholipid phosphatase: Plpp3, Plpp2, Plpp1; sphingosine-1-phosphate phosphatase 1: Sgpp1; sphingosine-1-phosphate phosphotase 2: Sgpp2.
- Sphingosine <=> Psychosine. Psychosine + H2O <=> D-Galactose + Sphingosine (R13179, EC 3.2.1.46). Catalysed by galactosylceramidase: Galc (110324405).
- N-Acylsphingosine <=> Glucosylceramide. Glucosylceramide + H2O <=> D-Glucose + N-Acylsphingosine (R01498, EC 3.2.1.45). Catalysed by glucosylceramidase: Gba1 (110320827); non-lysosomal glucosylceramidase: Gba2 (110338973).
- N-Acylsphingosine <=> Sphingomyelin. Sphingomyelin + H2O <=> N-Acylsphingosine + Choline phosphate (R02541, EC 3.1.4.12). Catalysed by sphingomyelin phosphodiesterase: Smpd1 (110313478); sphingomyelin phosphodiesterase 2: Smpd2 (110326698); sphingomyelin phosphodiesterase 3: Smpd3 (110337564); sphingomyelin phosphodiesterase 4: Smpd4 (110329365); ectonucleotide pyrophosphatase/phosphodiesterase family member 7: Enpp7 (110332533).
- N-Acylsphingosine <=> Galactosylceramide. Galactosylceramide + H2O <=> D-Galactose + N-Acylsphingosine (R03617, EC 3.2.1.46). Catalysed by galactosylceramidase: Galc.
- Galactosylceramide <=> GM4. Galactosylceramide + N-Acetylneuraminate <=> GM4 + H2O (R04018, EC 3.2.1.18). Catalysed by sialidase-1: Neu1 (110335722); sialidase-2/3/4: Neu2 (110322416), Neu4 (110322603), Neu3 (110338307).
- Galactosylceramide <=> Sulfatide. Sulfatide + H2O <=> Galactosylceramide + Sulfate (R04856, EC 3.1.6.8). Catalysed by arylsulfatase A: Arsa (110334811).
- N-Acylsphingosine <=> Ceramide 1-phosphate. Ceramide 1-phosphate + H2O <=> N-Acylsphingosine + Orthophosphate (R06522, EC 3.1.3.4). Catalysed by phospholipid phosphatase: Plpp3, Plpp2, Plpp1; sphingosine-1-phosphate phosphatase 1: Sgpp1; sphingosine-1-phosphate phosphotase 2: Sgpp2.
- N-Acylsphingosine <=> Sphingomyelin. N-Acylsphingosine + Phosphatidylcholine <=> Sphingomyelin + 1,2-Diacyl-sn-glycerol (R08969, EC 2.7.8.27). Catalysed by sphingomyelin synthase / ceramide phosphoethanolamine synthase / phosphatidylethanolamine phospholipase C: Sgms1 (110319526), Sgms2 (110320695).
- S-(Hydroxymethyl)glutathione <=> S-Formylglutathione. S-(Hydroxymethyl)glutathione + NAD+ <=> S-Formylglutathione + NADH + H+ (R06983, EC 1.1.1.284). Catalysed by S-(hydroxymethyl)glutathione dehydrogenase / alcohol dehydrogenase: 110319844.
- S-Formylglutathione <=> Formate. S-Formylglutathione + H2O <=> Formate + Glutathione (R00527, EC 3.1.2.12). Catalysed by S-formylglutathione hydrolase: Esd (110325421).
- (GlcNAc)2 (Man)5 (Asn)1 <=> (GlcNAc)3 (Man)5 (Asn)1. UDP-N-acetyl-D-glucosamine + G00012 <=> UDP + G00013 (R05983, EC 2.4.1.101). Catalysed by alpha-1,3-mannosyl-glycoprotein beta-1,2-N-acetylglucosaminyltransferase: Mgat1 (110332580).
- (GalNAc)2 (GlcA)1 (S)2 <=> DWA-2. G12336 + H2O <=> DWA-2 + N-Acetylgalactosamine 4-sulfate (R07825, EC 3.2.1.35). Catalysed by hyaluronoglucosaminidase: 110317111, 110317225, 110317269, 110317392, Hyal1, Hyal3, Hyal2.
- Molybdoenzyme molybdenum cofactor <=> Thio-molybdenum cofactor. Molybdoenzyme molybdenum cofactor + L-Cysteine + Reduced acceptor + H+ <=> Thio-molybdenum cofactor + L-Alanine + H2O + Acceptor (R11583, EC 2.8.1.9). Catalysed by molybdenum cofactor sulfurtransferase: Mocos (110333396).
- Dopamine <=> 3,4-Dihydroxyphenylacetaldehyde. Dopamine + H2O + Oxygen <=> 3,4-Dihydroxyphenylacetaldehyde + Ammonia + Hydrogen peroxide (R04300, EC 1.4.3.21, 1.4.3.4). Catalysed by monoamine oxidase: Maoa, Maob; primary-amine oxidase: Aoc2, Aoc3.
- Dopamine <=> 3-Methoxytyramine. S-Adenosyl-L-methionine + Dopamine <=> S-Adenosyl-L-homocysteine + 3-Methoxytyramine (R04301, EC 2.1.1.6). Catalysed by catechol O-methyltransferase: 110316493, Comt (110329689).
- 3-Methoxytyramine <=> 3-Methoxy-4-hydroxyphenylacetaldehyde. 3-Methoxytyramine + H2O + Oxygen <=> 3-Methoxy-4-hydroxyphenylacetaldehyde + Hydrogen peroxide + Ammonia (R04890, EC 1.4.3.4). Catalysed by monoamine oxidase: Maoa, Maob.
- 3-Methoxy-4-hydroxyphenylacetaldehyde <=> Homovanillate. 3-Methoxy-4-hydroxyphenylacetaldehyde + NAD+ + H2O <=> Homovanillate + NADH + H+ (R04888, EC 1.2.1.5). Catalysed by aldehyde dehydrogenase (NAD(P)+): Aldh3b2, 110327470, Aldh3a1.
- Homovanillate <=> 3,4-Dihydroxyphenylacetate. S-Adenosyl-L-methionine + 3,4-Dihydroxyphenylacetate <=> S-Adenosyl-L-homocysteine + Homovanillate (R03304, EC 2.1.1.6). Catalysed by catechol O-methyltransferase: 110316493, Comt.
- 3-Methoxy-4-hydroxyphenylacetaldehyde <=> Homovanillate. 3-Methoxy-4-hydroxyphenylacetaldehyde + NADP+ + H2O <=> Homovanillate + NADPH + H+ (R04889, EC 1.2.1.5). Catalysed by aldehyde dehydrogenase (NAD(P)+): Aldh3b2, 110327470, Aldh3a1.
- gamma-L-Glutamyl-L-cysteine <=> 5-Oxoproline + L-Cysteine (R02743, EC 4.3.2.9). Catalysed by gamma-glutamylcyclotransferase: Ggct (110316963).
- 5-Oxoproline <=> L-Glutamate. ATP + 5-Oxoproline + 2 H2O <=> ADP + Orthophosphate + L-Glutamate (R00251, EC 3.5.2.9). Catalysed by 5-oxoprolinase (ATP-hydrolysing): Oplah (110334755).
- Propanoate <=> Propanoyl-CoA. ATP + Propanoate + CoA <=> AMP + Diphosphate + Propanoyl-CoA (R00925, EC 6.2.1.1, 6.2.1.17). Catalysed by acetyl-CoA synthetase: Acss2, Acss1; propionyl-CoA synthetase: Acss3 (110326643).
- D-Tagatose 6-phosphate <=> D-Tagatose 1,6-bisphosphate. D-Tagatose 6-phosphate + ATP <=> D-Tagatose 1,6-bisphosphate + ADP (R03236, EC 2.7.1.11). Catalysed by 6-phosphofructokinase 1: Pfkl, Pfkp, Pfkm.
- D-Tagatose 6-phosphate <=> D-Tagatose 1,6-bisphosphate. CTP + D-Tagatose 6-phosphate <=> CDP + D-Tagatose 1,6-bisphosphate (R03237, EC 2.7.1.11). Catalysed by 6-phosphofructokinase 1: Pfkl, Pfkp, Pfkm.
- D-Tagatose 6-phosphate <=> D-Tagatose 1,6-bisphosphate. UTP + D-Tagatose 6-phosphate <=> UDP + D-Tagatose 1,6-bisphosphate (R03238, EC 2.7.1.11). Catalysed by 6-phosphofructokinase 1: Pfkl, Pfkp, Pfkm.
- D-Tagatose 6-phosphate <=> D-Tagatose 1,6-bisphosphate. ITP + D-Tagatose 6-phosphate <=> IDP + D-Tagatose 1,6-bisphosphate (R03239, EC 2.7.1.11). Catalysed by 6-phosphofructokinase 1: Pfkl, Pfkp, Pfkm.
- D-myo-Inositol 1,4,5-trisphosphate <=> 1D-myo-Inositol 1,4-bisphosphate. D-myo-Inositol 1,4,5-trisphosphate + H2O <=> 1D-myo-Inositol 1,4-bisphosphate + Orthophosphate (R03394, EC 3.1.3.56). Catalysed by inositol polyphosphate 5-phosphatase INPP5A: Inpp5a; inositol polyphosphate 5-phosphatase INPP5J/K: Inpp5j, Inpp5k.
- 1D-myo-Inositol 1,4-bisphosphate <=> myo-Inositol 4-phosphate. 1D-myo-Inositol 1,4-bisphosphate + H2O <=> myo-Inositol 4-phosphate + Orthophosphate (R03393, EC 3.1.3.57). Catalysed by inositol polyphosphate 1-phosphatase: Inpp1.
- myo-Inositol 4-phosphate <=> myo-Inositol. myo-Inositol 4-phosphate + H2O <=> myo-Inositol + Orthophosphate (R01186, EC 3.1.3.25). Catalysed by myo-inositol-1(or 4)-monophosphatase: Impa1, Impa2.
- D-myo-Inositol 1,4,5-trisphosphate <=> 1D-myo-Inositol 1,3,4,5-tetrakisphosphate. 1D-myo-Inositol 1,3,4,5-tetrakisphosphate + H2O <=> D-myo-Inositol 1,4,5-trisphosphate + Orthophosphate (R03434, EC 3.1.3.62). Catalysed by multiple inositol-polyphosphate phosphatase / 2,3-bisphosphoglycerate 3-phosphatase: Minpp1.
- 1D-myo-Inositol 1,3,4,5-tetrakisphosphate <=> 1D-myo-Inositol 1,3,4-trisphosphate. ATP + 1D-myo-Inositol 1,3,4-trisphosphate <=> ADP + 1D-myo-Inositol 1,3,4,5-tetrakisphosphate (R03428, EC 2.7.1.159). Catalysed by inositol-1,3,4-trisphosphate 5/6-kinase / inositol-tetrakisphosphate 1-kinase: Itpk1.
- D-myo-Inositol 1,4,5-trisphosphate <=> 1D-myo-Inositol 1,4,5,6-tetrakisphosphate. ATP + D-myo-Inositol 1,4,5-trisphosphate <=> ADP + 1D-myo-Inositol 1,4,5,6-tetrakisphosphate (R05800, EC 2.7.1.151). Catalysed by inositol-polyphosphate multikinase: Ipmk.
- 1D-myo-Inositol 1,4,5,6-tetrakisphosphate <=> 1D-myo-Inositol 1,3,4,5,6-pentakisphosphate. ATP + 1D-myo-Inositol 1,4,5,6-tetrakisphosphate <=> ADP + 1D-myo-Inositol 1,3,4,5,6-pentakisphosphate (R05801, EC 2.7.1.151). Catalysed by inositol-polyphosphate multikinase: Ipmk.
- Putrescine <=> 4-Aminobutyraldehyde. Putrescine + Oxygen + H2O <=> 4-Aminobutyraldehyde + Ammonia + Hydrogen peroxide (R01151, EC 1.4.3.22). Catalysed by diamine oxidase: 110316605, 110316610, 110317089, 110317172.
- 4-Aminobutyraldehyde <=> 4-Aminobutanoate. 4-Aminobutyraldehyde + NADP+ + H2O <=> 4-Aminobutanoate + NADPH + H+ (R01986, EC 1.2.1.3). Catalysed by aldehyde dehydrogenase (NAD+): Aldh2, Aldh1b1, 110331656; aldehyde dehydrogenase family 9 member A1: Aldh9a1; aldehyde dehydrogenase family 7 member A1: Aldh7a1.
- 4-Aminobutyraldehyde <=> 4-Aminobutanoate. 4-Aminobutyraldehyde + NAD+ + H2O <=> 4-Aminobutanoate + NADH + H+ (R02549, EC 1.2.1.3). Catalysed by aldehyde dehydrogenase (NAD+): Aldh2, Aldh1b1, 110331656; aldehyde dehydrogenase family 9 member A1: Aldh9a1; aldehyde dehydrogenase family 7 member A1: Aldh7a1.
- N-Methylputrescine <=> 1-Methylpyrrolinium. N-Methylputrescine + Oxygen + H+ <=> 1-Methylpyrrolinium + Hydrogen peroxide + Ammonia (R04027, EC 1.4.3.21). Catalysed by primary-amine oxidase: Aoc2, Aoc3.
- Putrescine <=> N-Acetylputrescine. Acetyl-CoA + Putrescine <=> CoA + N-Acetylputrescine (R01154, EC 2.3.1.57). Catalysed by diamine N-acetyltransferase: Sat1 (110313503), Sat2 (110332402).
- Spermidine <=> Spermine. S-Adenosylmethioninamine + Spermidine <=> 5'-Methylthioadenosine + Spermine (R02869, EC 2.5.1.22). Catalysed by spermine synthase: Sms (110313434), 110326795.
- 5-Hydroxy-L-tryptophan <=> 5-Hydroxy-N-formylkynurenine. 5-Hydroxy-L-tryptophan + Oxygen <=> 5-Hydroxy-N-formylkynurenine (R02702, EC 1.13.11.52). Catalysed by indoleamine 2,3-dioxygenase: Ido1, Ido2.
- 5-Hydroxy-N-formylkynurenine <=> 5-Hydroxykynurenine. 5-Hydroxy-N-formylkynurenine + H2O <=> 5-Hydroxykynurenine + Formate (R04911, EC 3.5.1.9). Catalysed by arylformamidase: Afmid.
- L-Noradrenaline <=> 3,4-Dihydroxymandelaldehyde. L-Noradrenaline + H2O + Oxygen <=> 3,4-Dihydroxymandelaldehyde + Ammonia + Hydrogen peroxide (R02532, EC 1.4.3.4). Catalysed by monoamine oxidase: Maoa, Maob.
- 3,4-Dihydroxymandelaldehyde <=> L-Adrenaline. L-Adrenaline + H2O + Oxygen <=> 3,4-Dihydroxymandelaldehyde + Methylamine + Hydrogen peroxide (R02919, EC 1.4.3.4). Catalysed by monoamine oxidase: Maoa, Maob.
- L-Adrenaline <=> L-Metanephrine. S-Adenosyl-L-methionine + L-Adrenaline <=> S-Adenosyl-L-homocysteine + L-Metanephrine (R02920, EC 2.1.1.6). Catalysed by catechol O-methyltransferase: 110316493, Comt.
- L-Metanephrine <=> 3-Methoxy-4-hydroxyphenylglycolaldehyde. L-Metanephrine + H2O + Oxygen <=> 3-Methoxy-4-hydroxyphenylglycolaldehyde + Hydrogen peroxide + Methylamine (R04894, EC 1.4.3.4). Catalysed by monoamine oxidase: Maoa, Maob.
- 3-Methoxy-4-hydroxyphenylglycolaldehyde <=> 3-Methoxy-4-hydroxymandelate. 3-Methoxy-4-hydroxyphenylglycolaldehyde + NAD+ + H2O <=> 3-Methoxy-4-hydroxymandelate + NADH + H+ (R04891, EC 1.2.1.5). Catalysed by aldehyde dehydrogenase (NAD(P)+): Aldh3b2, 110327470, Aldh3a1.
- 3-Methoxy-4-hydroxyphenylglycolaldehyde <=> 3-Methoxy-4-hydroxymandelate. 3-Methoxy-4-hydroxyphenylglycolaldehyde + NADP+ + H2O <=> 3-Methoxy-4-hydroxymandelate + NADPH + H+ (R04892, EC 1.2.1.5). Catalysed by aldehyde dehydrogenase (NAD(P)+): Aldh3b2, 110327470, Aldh3a1.
- 3,4-Dihydroxymandelaldehyde <=> 3,4-Dihydroxyphenylethyleneglycol. 3,4-Dihydroxyphenylethyleneglycol + NAD+ <=> 3,4-Dihydroxymandelaldehyde + NADH + H+ (R04880, EC 1.1.1.1). Catalysed by S-(hydroxymethyl)glutathione dehydrogenase / alcohol dehydrogenase: 110319844; alcohol dehydrogenase 1/7: 110320167, Adh7; alcohol dehydrogenase 4: Adh4.
- 3,4-Dihydroxyphenylethyleneglycol <=> 3-Methoxy-4-hydroxyphenylethyleneglycol. S-Adenosyl-L-methionine + 3,4-Dihydroxyphenylethyleneglycol <=> S-Adenosyl-L-homocysteine + 3-Methoxy-4-hydroxyphenylethyleneglycol (R04881, EC 2.1.1.6). Catalysed by catechol O-methyltransferase: 110316493, Comt.
- 3,4-Dihydroxymandelaldehyde <=> 3,4-Dihydroxymandelate. 3,4-Dihydroxymandelaldehyde + NAD+ + H2O <=> 3,4-Dihydroxymandelate + NADH + H+ (R04882, EC 1.2.1.5). Catalysed by aldehyde dehydrogenase (NAD(P)+): Aldh3b2, 110327470, Aldh3a1.

This pathway is Metabolic pathways - Mus pahari (shrew mouse).
KEGG pathway mpah01100
